Limonene and pinene degradation in an organism or community that the file does not name
Subsystem of 1496.5105.PATRIC.KEGGprot.bhi (csbl/cdifficile_diet_interactions), a genome-scale metabolic model of an organism or community that the file does not name. It holds 3 reactions and 4 genes.
The model file names no subsystems; reactions are grouped by the subsystem or pathway that their identifiers have in BiGG, VMH, KEGG or MetaCyc, so a group may be only a fragment of its pathway.
The model names genes by KEGG entries, such as lmoi:VV02_16325. These are probably homologs, not this organism's own genes.

reaction | equation | compartment | EC | gene rule | PMID
rxn14136_c: 4-isopropenyl-7-methyloxepan-2-one lactonohydrolase | (4S,7R)-4-Isopropenyl-7-methyl-2-oxo-oxepanone + H2O -> (3S)-6-Hydroxy-3-isopropenyl-heptanoate + H+ | cytosol | 3.1.1.83 | lmoi:VV02_16325 or kphy:AOZ06_24390 | -
rxn02772_c: Perillyl-alcohol:NAD+ oxidoreductase | Perillyl alcohol + NAD <-> Perillaldehyde + NADH + H+ | cytosol | 1.1.1.144 | ag:AAC25032 | -
rxn04234_c: Aldehyde:NAD+ oxidoreductase | Perillaldehyde + H2O + NAD <-> Perillic acid + NADH + 2 H+ | cytosol | 1.2.1.3 | cdf:CD630_22060 | -